iCN718 strain model 1413216.3: genome-scale metabolic model of Acinetobacter baumannii strain 1413216.3
A strain model derived from iCN718 by gene presence; gene names are those of the reference strain.

The model has 1003 reactions, 888 metabolites and 677 genes. Metabolites by compartment: cytosol 767, extracellular space 119, periplasm 1, endoplasmic reticulum 1.

Subsystems (reactions, genes):
- Extracellular exchange: 119, 0
- Reactions with no subsystem: 67, 29
- Purine metabolism: 41, 27
- Pyrimidine metabolism: 26, 13
- Phenylalanine, tyrosine and tryptophan biosynthesis: 25, 27
- Glycerophospholipid metabolism: 24, 30
- Glycine, serine and threonine metabolism: 20, 35
- Urea cycle and metabolism of amino groups: 20, 25
- Pyruvate metabolism: 19, 28
- Porphyrin and chlorophyll metabolism: 19, 12
- Arginine and proline metabolism: 18, 13
- Histidine metabolism: 18, 28
- Glycolysis/ Gluconeogenesis: 17, 30
- Tyrosine metabolism: 17, 38
- Nicotinate and nicotinamide metabolism: 17, 15
- Ubiquinone biosynthesis: 16, 8
- Valine, leucine and isoleucine biosynthesis: 14, 15
- Butanoate metabolism: 14, 38
- Purine metabolism (De novo): 14, 15
- Valine, leucine and isoleucine degradation: 14, 27
- Folate biosynthesis: 14, 13
- Nitrogen metabolism: 13, 15
- Lipopolysaccharide biosynthesis: 13, 13
- Cysteine metabolism: 12, 10
- TCA cycle: 11, 17
- Pentose phosphate pathway: 11, 11
- Methionine metabolism: 11, 11
- Lysine biosynthesis: 11, 14
- Phenylalanine metabolism: 11, 27
- Tryptophan metabolism: 11, 18
- Peptidoglycan biosynthesis: 11, 9
- Vitamin B6 metabolism: 11, 7
- Propanoate metabolism: 10, 23
- Biosynthesis of steroids: 10, 7
- Riboflavin metabolism: 10, 8
- Pantothenate and CoA biosynthesis: 10, 9
- Aminosugars metabolism: 9, 7
- Fatty acid metabolism: 9, 15
- Thiamine metabolism: 9, 8
- One carbon pool by folate: 9, 7
- Pyrimidine metabolism (De novo): 8, 7
- Intracellular demand: 8, 0
- Glyoxylate and dicarboxylate metabolism: 7, 9
- Oxidative phosphorylation: 7, 30
- Glycerolipid metabolism: 7, 10
- Glutamate metabolism: 7, 13
- Alanine and aspartate metabolism: 7, 9
- Selenoamino acid metabolism: 7, 8
- Fructose and mannose metabolism: 6, 14
- Sulfur metabolism: 6, 6
- Biotin metabolism: 6, 5
- Nucleotide sugars metabolism: 5, 1
- beta-Alanine metabolism: 5, 7
- Glutathione metabolism: 5, 8
- Lysine degradation: 5, 4
- Fatty acid biosynthesis: 4, 12
- Starch and sucrose metabolism: 3, 2
- Aminophosphonate metabolism: 3, 5
- FUM transport: 3, 3
- ALA transport: 3, 1
- ARG transport: 3, 1
- ASN transport: 3, 0
- GLN transport: 3, 0
- GLU transport: 3, 6
- GLY transport: 3, 0
- PRO transport: 3, 4
- Galactose metabolism: 2, 2
- D-Glutamine and D-glutamate metabolism: 2, 4
- D-Alanine metabolism: 2, 3
- Biomass and maintenance functions: 2, 0
- MAL transport: 2, 2
- SUCC transport: 2, 1
- ASP transport: 2, 5
- CYS transport: 2, 0
- HIS transport: 2, 4
- ILE transport: 2, 1
- LEU transport: 2, 1
- LYS transport: 2, 5
- MET transport: 2, 5
- PHE transport: 2, 4
- SER transport: 2, 0
- THR transport: 2, 0
- TYR transport: 2, 3
- VAL transport: 2, 1
- Cyanoamino acid metabolism: 2, 1
- Transport, Extracellular: 2, 2
- Pentose and glucuronate interconversions: 1, 1
- Ascorbate and aldarate metabolism: 1, 4
- Inositol metabolism: 1, 2
- Taurine and hypotaurine metabolism: 1, 1
- Coenzymes and prosthetic groups: 1, 2
- IMAL transport: 1, 0
- FRU transport: 1, 0
- GLC transport: 1, 0
- GLUC transport: 1, 0
- MLT transport: 1, 0
- MNT transport: 1, 0
- NAGA transport: 1, 0
- SUC transport: 1, 0
- TRE transport: 1, 0
- 2PG transport: 1, 0
- 3PG transport: 1, 0
- AKG transport: 1, 1
- CIT transport: 1, 0
- FORMATE transport: 1, 0
- ICIT transport: 1, 0
- GLYCOLATE transport: 1, 0
- NO3 transport: 1, 4
- PI transport: 1, 1
- SLF transport: 1, 4
- DALA transport: 1, 0
- DGLU transport: 1, 0
- TRP transport: 1, 3
- DSER transport: 1, 0
- ORN transport: 1, 1
- PTRC transport: 1, 0
- SPRMD transport: 1, 0
- UREA transport: 1, 0
- CHOLINE transport: 1, 3
- ADN transport: 1, 0
- CYTD transport: 1, 0
- DA transport: 1, 0
- DC transport: 1, 0
- DG transport: 1, 0
- DT transport: 1, 0
- DU transport: 1, 0
- GSN transport: 1, 0
- URI transport: 1, 0
- CT transport: 1, 2
- XAN transport: 1, 1
- URA transport: 1, 3
- TR transport: 1, 7
- ETHA transport: 1, 0
- BETAINE transport: 1, 1
- BZ transport: 1, 0
- Glycolysis/Gluconeogensis/Butanoate metabolism: 1, 0
- Fatty acid biosynthesis             (nonanoic acid; c9:0): 1, 3
- Fatty acid biosynthesis             (decanoic acid; c10:0): 1, 3
- Fatty acid biosynthesis         (undecanoic acid; c11:0): 1, 3
- Fatty acid biosynthesis         (dodecanoic acid; c12:0): 1, 3
- Fatty acid biosynthesis           (tridecanoic acid; c13:0): 1, 3
- Fatty acid biosynthesis       (tetradecanoic acid; c14:0): 1, 3
- Fatty acid biosynthesis     (pentadecanoic acid; c15:0): 1, 3
- Fatty acid biosynthesis     (pentadecenoic acid; c15:1): 1, 3
- Fatty acid biosynthesis      (hexadecanoic acid; c16:0): 1, 3
- Fatty acid biosynthesis      (hexadecenoic acid; c16:1): 1, 3
- Fatty acid biosynthesis     (heptadecanoic acid; c17:0): 1, 3
- Fatty acid biosynthesis     (heptadecenoic acid; c17:1): 1, 3
- Fatty acid biosynthesis      (octadecanoic acid; c18:0): 1, 3
- Fatty acid biosynthesis      (octadecenoic acid; c18:1): 1, 3
- Fatty acid biosynthesis     (nonadecanoic acid; c19:0): 1, 3
- Fatty acid biosynthesis     (nonadecenoic acid; c19:1): 1, 3
- Fatty acid biosynthesis          (eicosanoic acid; c20:0): 1, 3
- Fatty acid metabolism           (decanoic acid; c10:0): 1, 21
- Fatty acid metabolism           (dodecanoic acid; c12:0): 1, 21
- Fatty acid metabolism        (tetradecanoic acid; c14:0): 1, 21
- Fatty acid metabolism      (pentadecanoic acid; c15:0): 1, 21
- Fatty acid metabolism       (hexadecanoic acid; c16:0): 1, 21
- Fatty acid metabolism       (hexadecenoic acid; c16:1): 1, 21
- Fatty acid metabolism       (heptadecanoic acid; c17:0): 1, 21
- Fatty acid metabolism       (heptadecenoic acid; c17:1): 1, 21
- Fatty acid metabolism        (octadecanoic acid; c18:0): 1, 21
- Fatty acid metabolism        (octadecenoic acid; c18:1): 1, 21
- Intracellular source/sink: 1, 0

Biomass reaction BIOMASS__3: 46 ATP C10H12N5O13P3 + 0.03 Cav c + 0.02 Lipids c + 0.005 Lps c + 0.027 Peptido + 0.04 Phospholipid c + 0.6 protein + 0.19 RNA c => 46 ADP C10H12N5O10P2 + Biomass: total + 46 Phosphate